tarmod2 (hongzhonglu/AlphaGEM): Transport [c, gm]
Organism: Saccharomyces cerevisiae S288C
6 reactions.

1. H2O transport, cytoplasm-Golgi membrane
   H2O [cytosol] <=> H2O [gm]
   MetaNetX MNXR98641

2. phosphate transport, cytoplasm-Golgi membrane
   phosphate [cytosol] <=> phosphate [gm]
   MetaNetX MNXR102871

3. H+ transport, cytoplasm-Golgi membrane
   H+ [cytosol] <=> H+ [gm]
   MetaNetX MNXR100765

4. carbon dioxide transport, cytoplasm-Golgi membrane
   CO2 [cytosol] <=> CO2 [gm]
   MetaNetX MNXR96810

5. ATP transport, cytoplasm-Golgi membrane
   ATP [cytosol] <=> ATP [gm]
   MetaNetX MNXR96140

6. ADP transport, cytoplasm-Golgi membrane
   ADP [cytosol] <=> ADP [gm]
   MetaNetX MNXR95484